# Metabolic pathways - Allostella sp. ATCC 35155 (part 5 of 8)
KEGG pathway stel01100
Organism: Allostella sp. ATCC 35155 (Prokaryotes > Bacteria > Alphaproteobacteria > Allostella)
Genes are placed on KEGG's reference pathway by orthology. The organism may not use every step.

GABA (gamma-Aminobutyrate) shunt (module M00027, partly present)
3) Succinate semialdehyde <=> Succinate. Succinate semialdehyde + NAD+ + H2O <=> Succinate + NADH + H+ (R00713, EC 1.2.1.16). Catalysed by succinate-semialdehyde dehydrogenase / glutarate-semialdehyde dehydrogenase: gabD (STAQ_36530), STAQ_36890. Alternatively: Succinate semialdehyde + NADP+ + H2O <=> Succinate + NADPH + H+ (R00714, EC 1.2.1.16, 1.2.1.79). Catalysed by succinate-semialdehyde dehydrogenase / glutarate-semialdehyde dehydrogenase: gabD, STAQ_36890.

Methionine degradation (module M00035, partly present)
1) L-Methionine <=> S-Adenosyl-L-methionine. Orthophosphate + Diphosphate + S-Adenosyl-L-methionine <=> ATP + L-Methionine + H2O (R00177, EC 2.5.1.6). Catalysed by S-adenosylmethionine synthetase: metK2 (STAQ_47870).
2) S-Adenosyl-L-methionine <=> S-Adenosyl-L-homocysteine. S-Adenosyl-L-methionine + DNA cytosine <=> S-Adenosyl-L-homocysteine + 5-Methylcytosine in DNA (R04858, EC 2.1.1.37). Catalysed by DNA (cytosine-5)-methyltransferase 1: STAQ_28210.
3) S-Adenosyl-L-homocysteine <=> L-Homocysteine. S-Adenosyl-L-homocysteine + H2O <=> Adenosine + L-Homocysteine (R00192, EC 3.13.2.1). Catalysed by adenosylhomocysteinase: ahcY (STAQ_43780).
4) L-Serine + L-Homocysteine <=> L-Cystathionine. Reaction R01290. No gene is listed for this step.

CMP-KDO biosynthesis, ribulose-5P => CMP-KDO (module M00063, partly present)
1) D-Ribulose 5-phosphate <=> D-Arabinose 5-phosphate. D-Arabinose 5-phosphate <=> D-Ribulose 5-phosphate (R01530, EC 5.3.1.13). Catalysed by arabinose-5-phosphate isomerase: STAQ_00710.
2) D-Arabinose 5-phosphate <=> 3-Deoxy-D-manno-octulosonate 8-phosphate. 3-Deoxy-D-manno-octulosonate 8-phosphate + Orthophosphate <=> Phosphoenolpyruvate + D-Arabinose 5-phosphate + H2O (R03254, EC 2.5.1.55). Catalysed by 2-dehydro-3-deoxyphosphooctonate aldolase (KDO 8-P synthase): kdsA (STAQ_23780).
3) 3-Deoxy-D-manno-octulosonate 8-phosphate <=> 3-Deoxy-D-manno-octulosonate. Reaction R03350. No gene is listed for this step.
4) 3-Deoxy-D-manno-octulosonate <=> CMP-3-deoxy-D-manno-octulosonate. CTP + 3-Deoxy-D-manno-octulosonate <=> Diphosphate + CMP-3-deoxy-D-manno-octulosonate (R03351, EC 2.7.7.38). Catalysed by 3-deoxy-manno-octulosonate cytidylyltransferase (CMP-KDO synthetase): kdsB (STAQ_47300).

Pantothenate biosynthesis, valine/L-aspartate => pantothenate (module M00119, partly present)
1) L-Valine <=> 3-Methyl-2-oxobutanoic acid. Reaction R01214 (STAQ_06010, ilvE2, STAQ_25460, STAQ_29320, STAQ_33680, ilvE_1, ilvE_2), as in step 5 of module M00019.
2) 3-Methyl-2-oxobutanoic acid <=> 2-Dehydropantoate. 5,10-Methylenetetrahydrofolate + 3-Methyl-2-oxobutanoic acid + H2O <=> Tetrahydrofolate + 2-Dehydropantoate (R01226, EC 2.1.2.11). Catalysed by 3-methyl-2-oxobutanoate hydroxymethyltransferase: panB (STAQ_13940).
3) 2-Dehydropantoate <=> (R)-Pantoate. (R)-Pantoate + NADP+ <=> 2-Dehydropantoate + NADPH + H+ (R02472, EC 1.1.1.169). Catalysed by 2-dehydropantoate 2-reductase: STAQ_01250, STAQ_09340, panE (STAQ_11790), STAQ_39280, STAQ_40990, STAQ_44360.
4) New starting compound: L-Aspartate <=> beta-Alanine. Reaction R00489. No gene is listed for this step.
5) (R)-Pantoate + beta-Alanine <=> Pantothenate. Reaction R02473. No gene is listed for this step.

Assimilatory sulfate reduction, sulfate => H2S (module M00176, partly present)
1) Sulfate <=> Adenylyl sulfate. ATP + Sulfate <=> Diphosphate + Adenylyl sulfate (R00529, EC 2.7.7.4). Catalysed by bifunctional enzyme CysN/CysC: STAQ_18070; sulfate adenylyltransferase subunit 2: cysD_1 (STAQ_18080).
2) Adenylyl sulfate <=> 3'-Phosphoadenylyl sulfate. ATP + Adenylyl sulfate <=> ADP + 3'-Phosphoadenylyl sulfate (R00509, EC 2.7.1.25). Catalysed by bifunctional enzyme CysN/CysC: STAQ_18070.
3) 3'-Phosphoadenylyl sulfate <=> Sulfite. Reaction R02021. No gene is listed for this step.
4) Sulfite <=> Hydrogen sulfide. Hydrogen sulfide + 3 NADP+ + 3 H2O <=> Sulfite + 3 NADPH + 3 H+ (R00858, EC 1.8.1.2). Catalysed by sulfite reductase (NADPH) flavoprotein alpha-component: STAQ_45860; sulfite reductase (NADPH) hemoprotein beta-component: STAQ_29560.

Isoleucine biosynthesis, pyruvate => 2-oxobutanoate (module M00535, partly present)
1) Pyruvate <=> (R)-2-Methylmalate. Reaction R07399. No gene is listed for this step.
2) (R)-2-Methylmalate <=> 2-Methylmaleate. (R)-2-Methylmalate <=> 2-Methylmaleate + H2O (R03896, EC 4.2.1.35). Catalysed by 3-isopropylmalate/(R)-2-methylmalate dehydratase large subunit: leuC_1, leuC_2, leuC_3, leuC_4, leuC_5; 3-isopropylmalate/(R)-2-methylmalate dehydratase small subunit: leuD_1, leuD_2, leuD_3, leuD_4, leuD_5.
3) 2-Methylmaleate <=> D-erythro-3-Methylmalate. 2-Methylmaleate + H2O <=> D-erythro-3-Methylmalate (R03898, EC 4.2.1.35). Catalysed by 3-isopropylmalate/(R)-2-methylmalate dehydratase large subunit: leuC_1, leuC_2, leuC_3, leuC_4, leuC_5; 3-isopropylmalate/(R)-2-methylmalate dehydratase small subunit: leuD_1, leuD_2, leuD_3, leuD_4, leuD_5.
4) D-erythro-3-Methylmalate <=> 2-Oxobutanoate. 2-Oxobutanoate + CO2 + NADH + H+ <=> D-erythro-3-Methylmalate + NAD+ (R00994, EC 1.1.1.85). Catalysed by 3-isopropylmalate dehydrogenase: leuB_1, leuB_2, STAQ_40280, leuB_3.

Thiamine salvage pathway, HMP/HET => TMP (module M00899, partly present)
1) 5-(2-Hydroxyethyl)-4-methylthiazole <=> 4-Methyl-5-(2-phosphooxyethyl)thiazole. Reaction R04448. No gene is listed for this step.
2) New starting compound: 4-Amino-5-hydroxymethyl-2-methylpyrimidine <=> 4-Amino-2-methyl-5-(phosphooxymethyl)pyrimidine. ATP + 4-Amino-5-hydroxymethyl-2-methylpyrimidine <=> ADP + 4-Amino-2-methyl-5-(phosphooxymethyl)pyrimidine (R03471, EC 2.7.1.49). Catalysed by hydroxymethylpyrimidine/phosphomethylpyrimidine kinase: STAQ_44870.
3) 4-Amino-2-methyl-5-(phosphooxymethyl)pyrimidine <=> 4-Amino-5-hydroxymethyl-2-methylpyrimidine diphosphate. Reaction R04509 (STAQ_44870), as in step 7 of module M00895.
4) 4-Amino-5-hydroxymethyl-2-methylpyrimidine diphosphate + 4-Methyl-5-(2-phosphooxyethyl)thiazole <=> Thiamin monophosphate. 4-Amino-5-hydroxymethyl-2-methylpyrimidine diphosphate + 4-Methyl-5-(2-phosphooxyethyl)thiazole <=> Diphosphate + Thiamin monophosphate (R03223, EC 2.5.1.3). Catalysed by thiamine-phosphate pyrophosphorylase: thiE.

UDP-MurNAc biosynthesis, anhMurNAc => UDP-MurNAc (module M00996, partly present)
1) 1,6-Anhydro-N-acetyl-beta-muramate <=> N-Acetylmuramic acid 6-phosphate. ATP + 1,6-Anhydro-N-acetyl-beta-muramate + H2O <=> ADP + N-Acetylmuramic acid 6-phosphate (R12755, EC 2.7.1.170). Catalysed by anhydro-N-acetylmuramic acid kinase: anmK (STAQ_28890).
2) N-Acetylmuramic acid 6-phosphate <=> N-Acetylmuramate. Reaction R11785. No gene is listed for this step.
3) N-Acetylmuramate <=> N-Acetylmuramic acid alpha-1-phosphate. N-Acetylmuramate + ATP <=> N-Acetylmuramic acid alpha-1-phosphate + ADP (R11024, EC 2.7.1.221). Catalysed by N-acetylmuramate 1-kinase: STAQ_00520.
4) N-Acetylmuramic acid alpha-1-phosphate <=> UDP-N-acetylmuramate. N-Acetylmuramic acid alpha-1-phosphate + UTP <=> UDP-N-acetylmuramate + Diphosphate (R11025, EC 2.7.7.99). Catalysed by N-acetyl-alpha-D-muramate 1-phosphate uridylyltransferase: STAQ_00510.

C10-C20 isoprenoid biosynthesis, bacteria (module M00364, partly present)
1) Dimethylallyl diphosphate + Isopentenyl diphosphate <=> Geranyl diphosphate. Dimethylallyl diphosphate + Isopentenyl diphosphate <=> Diphosphate + Geranyl diphosphate (R01658, EC 2.5.1.1). Catalysed by farnesyl diphosphate synthase: STAQ_39860.
2) Geranyl diphosphate + Isopentenyl diphosphate <=> trans,trans-Farnesyl diphosphate. Geranyl diphosphate + Isopentenyl diphosphate <=> Diphosphate + trans,trans-Farnesyl diphosphate (R02003, EC 2.5.1.10). Catalysed by farnesyl diphosphate synthase: STAQ_39860.
3) trans,trans-Farnesyl diphosphate + Isopentenyl diphosphate <=> Geranylgeranyl diphosphate. Reaction R02061. No gene is listed for this step.

GABA biosynthesis, eukaryotes, putrescine => GABA (module M00135, partly present)
1) Putrescine <=> N-Acetylputrescine. Reaction R01156. No gene is listed for this step.
2) N-Acetylputrescine <=> N4-Acetylaminobutanal. N-Acetylputrescine + H2O + Oxygen <=> N4-Acetylaminobutanal + Ammonia + Hydrogen peroxide (R04025, EC 1.4.3.4). Catalysed by monoamine oxidase: STAQ_33470.
3) N4-Acetylaminobutanal <=> 4-Acetamidobutanoate. N4-Acetylaminobutanal + NAD+ + H2O <=> 4-Acetamidobutanoate + NADH + H+ (R05050, EC 1.2.1.3). Catalysed by aldehyde dehydrogenase (NAD+): STAQ_15200, STAQ_21880.
4) 4-Acetamidobutanoate <=> 4-Aminobutanoate. Reaction R01987. No gene is listed for this step.

Catechol ortho-cleavage, catechol => 3-oxoadipate (module M00568, partly present)
1) Catechol <=> cis,cis-Muconate. Reaction R00817. No gene is listed for this step.
2) cis,cis-Muconate <=> (S)-5-Oxo-2,5-dihydrofuran-2-acetate (R06989, EC 5.5.1.1). Catalysed by muconate cycloisomerase: STAQ_42230.
3) (S)-5-Oxo-2,5-dihydrofuran-2-acetate <=> 2-Oxo-2,3-dihydrofuran-5-acetate. Reaction R06990. No gene is listed for this step.
4) 2-Oxo-2,3-dihydrofuran-5-acetate <=> 3-Oxoadipate. 2-Oxo-2,3-dihydrofuran-5-acetate + H2O <=> 3-Oxoadipate (R02991, EC 3.1.1.24). Catalysed by 3-oxoadipate enol-lactonase: pcaD (STAQ_27220).

Guanine ribonucleotide degradation, GMP => Urate (module M00959, partly present)
1) GMP <=> Guanosine. GMP + H2O <=> Guanosine + Orthophosphate (R01227, EC 3.1.3.5). Catalysed by 5'/3'-nucleotidase: surE.
2) Guanosine <=> Guanine. Guanosine + Orthophosphate <=> Guanine + alpha-D-Ribose 1-phosphate (R02147, EC 2.4.2.1). Catalysed by purine-nucleoside/S-methyl-5'-thioadenosine phosphorylase / adenosine deaminase: STAQ_43000.
3) Guanine <=> Xanthine. Reaction R01676. No gene is listed for this step.
4) Xanthine <=> Urate. Reaction R02103 or R02107. No gene is listed for this step.

GDP-DDmanHep biosynthesis, sedoheptulose-7P => GDP-DDmanHep (module M01028, partly present)
1) Sedoheptulose 7-phosphate <=> D-glycero-alpha-D-manno-Heptose 7-phosphate (R09769, EC 5.3.1.28). Catalysed by D-sedoheptulose 7-phosphate isomerase: gmhA.
2) D-glycero-alpha-D-manno-Heptose 7-phosphate <=> D-glycero-alpha-D-manno-Heptose 1,7-bisphosphate. Reaction R09770. No gene is listed for this step.
3) D-glycero-alpha-D-manno-Heptose 1,7-bisphosphate <=> D-glycero-alpha-D-manno-Heptose 1-phosphate. D-glycero-alpha-D-manno-Heptose 1,7-bisphosphate + H2O <=> D-glycero-alpha-D-manno-Heptose 1-phosphate + Orthophosphate (R09771, EC 3.1.3.83). Catalysed by D-glycero-D-manno-heptose 1,7-bisphosphate phosphatase: STAQ_44300.
4) D-glycero-alpha-D-manno-Heptose 1-phosphate <=> GDP-D-glycero-alpha-D-manno-heptose. Reaction R09772. No gene is listed for this step.

Dimethylsulfoniopropionate (DMSP) degradation, demethylation pathway, DMSP => methanethiol (module M00990, partly present)
1) S,S-Dimethyl-beta-propiothetin <=> 3-(Methylthio)propanoate. Reaction R10333. No gene is listed for this step.
2) 3-(Methylthio)propanoate <=> 3-(Methylthio)propanoyl-CoA. ATP + 3-(Methylthio)propanoate + CoA <=> AMP + Diphosphate + 3-(Methylthio)propanoyl-CoA (R10820, EC 6.2.1.44). Catalysed by 3-(methylthio)propionyl---CoA ligase: STAQ_14400, STAQ_45450.
3) 3-(Methylthio)propanoyl-CoA <=> 3-(Methylthio)acryloyl-CoA. 3-(Methylthio)propanoyl-CoA + Acceptor <=> 3-(Methylthio)acryloyl-CoA + Reduced acceptor (R11130, EC 1.3.99.41). Catalysed by 3-(methylsulfanyl)propanoyl-CoA dehydrogenase: STAQ_34790.
4) 3-(Methylthio)acryloyl-CoA <=> Methanethiol + Acetaldehyde. Reaction R10936. No gene is listed for this step.

Further reactions
* (25R)-3alpha,7alpha,12alpha-Trihydroxy-5beta-cholestan-26-oyl-CoA <=> (25S)-3alpha,7alpha,12alpha-Trihydroxy-5beta-cholestan-26-oyl-CoA (R08734, EC 5.1.99.4). Catalysed by alpha-methylacyl-CoA racemase: STAQ_41360.
* (25R)-3alpha,7alpha-Dihydroxy-5beta-cholestanoyl-CoA <=> (25S)-3alpha,7alpha-Dihydroxy-5beta-cholestanoyl-CoA (R08739, EC 5.1.99.4). Catalysed by alpha-methylacyl-CoA racemase: STAQ_41360.
* 3-Oxopropanoate <=> 3-Hydroxypropanoate. 3-Hydroxypropanoate + NADP+ <=> 3-Oxopropanoate + NADPH + H+ (R09289, EC 1.1.1.-). Catalysed by 3-hydroxy acid dehydrogenase / malonic semialdehyde reductase: STAQ_23530.
* 3-Hydroxypropionyl-CoA <=> Propenoyl-CoA. 3-Hydroxypropionyl-CoA <=> Propenoyl-CoA + H2O (R03045, EC 4.2.1.116, 4.2.1.17). Catalysed by enoyl-CoA hydratase: STAQ_50570; 3-hydroxypropionyl-coenzyme A dehydratase: crt (STAQ_38470).
* 2-Methylfumaryl-CoA <=> 3-Methylfumaryl-CoA (R09283, EC 5.4.1.3). Catalysed by 2-methylfumaryl-CoA isomerase: mct (STAQ_26630).
* (3S)-Citramalyl-CoA <=> Acetyl-CoA + Pyruvate (R00237, EC 4.1.3.25). Catalysed by (S)-citramalyl-CoA lyase: STAQ_31540.
* Catechol <=> 2-Hydroxymuconate semialdehyde. Catechol + Oxygen <=> 2-Hydroxymuconate semialdehyde (R00816, EC 1.13.11.2). Catalysed by catechol 2,3-dioxygenase: STAQ_05160.
* 2-Hydroxymuconate <=> gamma-Oxalocrotonate (R03966, EC 5.3.2.6). Catalysed by 4-oxalocrotonate tautomerase: STAQ_20510, STAQ_41290.
* 4-Methylcatechol <=> 2-Hydroxy-5-methyl-cis,cis-muconic semialdehyde. 4-Methylcatechol + Oxygen <=> 2-Hydroxy-5-methyl-cis,cis-muconic semialdehyde (R05295, EC 1.13.11.2). Catalysed by catechol 2,3-dioxygenase: STAQ_05160.
* 2-Hydroxy-5-methyl-cis,cis-muconate <=> 2-Oxo-5-methyl-cis-muconate (R05389, EC 5.3.2.6). Catalysed by 4-oxalocrotonate tautomerase: STAQ_20510, STAQ_41290.
* 3-Oxo-OPC8-CoA <=> OPC6-CoA. OPC6-CoA + Acetyl-CoA <=> CoA + 3-Oxo-OPC8-CoA (R07891, EC 2.3.1.16). Catalysed by acetyl-CoA acyltransferase: STAQ_14270.
* 3-Oxo-OPC6-CoA <=> OPC4-CoA. OPC4-CoA + Acetyl-CoA <=> CoA + 3-Oxo-OPC6-CoA (R07895, EC 2.3.1.16). Catalysed by acetyl-CoA acyltransferase: STAQ_14270.
* 3-Oxo-OPC4-CoA <=> (+)-7-Isojasmonic acid CoA. (+)-7-Isojasmonic acid CoA + Acetyl-CoA <=> CoA + 3-Oxo-OPC4-CoA (R07899, EC 2.3.1.16). Catalysed by acetyl-CoA acyltransferase: STAQ_14270.
* 2-Oxoglutarate <=> L-Glutamate. L-Glutamate + NADP+ + H2O <=> 2-Oxoglutarate + Ammonia + NADPH + H+ (R00248, EC 1.4.1.13). Catalysed by glutamate synthase (NADPH) large chain: STAQ_00750; glutamate synthase (NADPH) small chain: STAQ_00740.
* 5'-Methylthioadenosine <=> S-Methyl-5-thio-D-ribose 1-phosphate. 5'-Methylthioadenosine + Orthophosphate <=> Adenine + S-Methyl-5-thio-D-ribose 1-phosphate (R01402, EC 2.4.2.28). Catalysed by 5'-methylthioadenosine phosphorylase: mtnP (STAQ_07580); purine-nucleoside/S-methyl-5'-thioadenosine phosphorylase / adenosine deaminase: STAQ_43000.
* S-Methyl-5-thio-D-ribose 1-phosphate <=> S-Methyl-5-thio-D-ribulose 1-phosphate (R04420, EC 5.3.1.23). Catalysed by methylthioribose-1-phosphate isomerase: mtnA (STAQ_07590).
* Geranylgeranyl diphosphate <=> Prephytoene diphosphate. 2 Geranylgeranyl diphosphate <=> Diphosphate + Prephytoene diphosphate (R02065, EC 2.5.1.32). Catalysed by 15-cis-phytoene synthase: STAQ_34000.
* Prephytoene diphosphate <=> 15-cis-Phytoene. Prephytoene diphosphate <=> Diphosphate + 15-cis-Phytoene (R04218, EC 2.5.1.32). Catalysed by 15-cis-phytoene synthase: STAQ_34000.
* trans-Anhydromevalonate 5-phosphate <=> Isopentenyl phosphate. trans-Anhydromevalonate 5-phosphate <=> Isopentenyl phosphate + CO2 (R12895, EC 4.1.1.126). Catalysed by flavin prenyltransferase: ubiX.
* 5-Oxopentanoate <=> Glutarate. 5-Oxopentanoate + NAD+ + H2O <=> Glutarate + NADH + H+ (R02401, EC 1.2.1.20). Catalysed by succinate-semialdehyde dehydrogenase / glutarate-semialdehyde dehydrogenase: gabD, STAQ_36890.
* Glutaryl-CoA <=> Crotonoyl-CoA. Glutaryl-CoA + Electron-transferring flavoprotein <=> Crotonoyl-CoA + Reduced electron-transferring flavoprotein + CO2 (R02488, EC 1.3.8.6). Catalysed by glutaryl-CoA dehydrogenase: STAQ_21980.
* L-Lysine <=> D-Lysine (R00460, EC 5.1.1.10). Catalysed by amino-acid racemase: STAQ_32640.
* L-2-Aminoadipate 6-semialdehyde <=> L-2-Aminoadipate (R13037). Catalysed by L-aminoadipate-semialdehyde dehydrogenase: STAQ_31350.
* Hydrogenobyrinate a,c diamide <=> Cob(II)yrinate a,c diamide. Hydrogenobyrinate a,c diamide + Cobalt ion + ATP + H2O <=> Cob(II)yrinate a,c diamide + Orthophosphate + ADP + H+ (R05227, EC 6.6.1.2). Catalysed by cobaltochelatase CobS: cobS (STAQ_46440); cobaltochelatase CobT: STAQ_46450.
* 2-Phosphoglycolate <=> Glycolate. 2-Phosphoglycolate + H2O <=> Glycolate + Orthophosphate (R01334, EC 3.1.3.18). Catalysed by phosphoglycolate phosphatase: STAQ_08240, STAQ_23570, cbbZ (STAQ_36560), STAQ_49930.
* Glycolate + Oxygen <=> Glyoxylate + Hydrogen peroxide (R00475, EC 1.1.3.15). Catalysed by glycolate dehydrogenase FAD-linked subunit: STAQ_32950; glycolate dehydrogenase FAD-binding subunit: STAQ_32940; glycolate dehydrogenase iron-sulfur subunit: STAQ_32930.
* Glyoxylate + L-Glutamate <=> 2-Oxoglutarate + Glycine. Glycine + 2-Oxoglutarate <=> Glyoxylate + L-Glutamate (R00372, EC 2.6.1.44). Catalysed by alanine-glyoxylate transaminase / serine-glyoxylate transaminase / serine-pyruvate transaminase: STAQ_14940, STAQ_28930.
* Glyoxylate <=> Glycine. L-Alanine + Glyoxylate <=> Pyruvate + Glycine (R00369, EC 2.6.1.44). Catalysed by alanine-glyoxylate transaminase / serine-glyoxylate transaminase / serine-pyruvate transaminase: STAQ_14940, STAQ_28930.
* Hydroxypyruvate <=> D-Glycerate. D-Glycerate + NADP+ <=> Hydroxypyruvate + NADPH + H+ (R01392, EC 1.1.1.79, 1.1.1.81). Catalysed by glyoxylate/hydroxypyruvate reductase: STAQ_02460, STAQ_46240.
* D-Ribulose 1-phosphate <=> Glycerone phosphate. D-Ribulose 1-phosphate <=> Glycerone phosphate + Glycolaldehyde (R12696, EC 4.1.2.17). Catalysed by L-fuculose-phosphate aldolase: STAQ_01880, fucA1 (STAQ_34710).
* Demethylmenaquinol <=> Menaquinol. Demethylmenaquinol + S-Adenosyl-L-methionine <=> Menaquinol + S-Adenosyl-L-homocysteine (R09736, EC 2.1.1.163). Catalysed by demethylmenaquinone methyltransferase / 2-methoxy-6-polyprenyl-1,4-benzoquinol methylase: ubiE.
* D-Xylulose <=> D-Xylulose 5-phosphate. ATP + D-Xylulose <=> ADP + D-Xylulose 5-phosphate (R01639, EC 2.7.1.17). Catalysed by xylulokinase: STAQ_26080.
* Coproporphyrin III <=> Fe-coproporphyrin III. Fe-coproporphyrin III + 2 H+ <=> Coproporphyrin III + Fe2+ (R11329, EC 4.99.1.9). Catalysed by protoporphyrin/coproporphyrin ferrochelatase: hemH.
* L-Formylkynurenine <=> L-Kynurenine. L-Formylkynurenine + H2O <=> Formate + L-Kynurenine (R01959, EC 3.5.1.9). Catalysed by arylformamidase: STAQ_48620.
* Isopenicillin N <=> Penicillin N (R04147, EC 5.1.1.17). Catalysed by isopenicillin-N epimerase: nifS_2 (STAQ_06800).
* Oxaloacetate <=> L-Aspartate. L-Aspartate + 2-Oxoglutarate <=> Oxaloacetate + L-Glutamate (R00355, EC 2.6.1.1). Catalysed by aspartate aminotransferase: aatA (STAQ_06150), STAQ_23230.
* Glycine <=> 5-Aminolevulinate. Succinyl-CoA + Glycine <=> 5-Aminolevulinate + CoA + CO2 (R00830, EC 2.3.1.37). Catalysed by 5-aminolevulinate synthase: hemA_2 (STAQ_42700).
* N-Acetyl-L-citrulline <=> L-Citrulline. N-Acetyl-L-citrulline + H2O <=> Acetate + L-Citrulline (R09107, EC 3.5.1.16). Catalysed by acetylornithine deacetylase: STAQ_03290, STAQ_22850, STAQ_22860, STAQ_25910, STAQ_34340.
* Anthraniloyl-CoA <=> 2-Methylquinolin-4-ol. Anthraniloyl-CoA + 2 Malonyl-CoA <=> 2-Methylquinolin-4-ol + 3 CO2 + 3 CoA (R12049, EC 2.3.1.-). Catalysed by acyl carrier protein: STAQ_06260, STAQ_14850, acpP_2 (STAQ_20990), STAQ_48670, STAQ_49970.
* Indoleglycerol phosphate <=> Indole. Indoleglycerol phosphate <=> Indole + D-Glyceraldehyde 3-phosphate (R02340, EC 4.2.1.20). Catalysed by tryptophan synthase alpha chain: trpA; tryptophan synthase beta chain: trpB_1; tryptophan synthase beta chain: trpB_2.
* Acetate <=> Acetyl-CoA. ATP + Acetate + CoA <=> AMP + Diphosphate + Acetyl-CoA (R00235, EC 6.2.1.1). Catalysed by acetyl-CoA synthetase: STAQ_03910, STAQ_18490, acs (STAQ_36190), acsA_1 (STAQ_37750), acsA_2 (STAQ_45920).
* D-Glucose 1-phosphate <=> UDP-glucose. UTP + D-Glucose 1-phosphate <=> Diphosphate + UDP-glucose (R00289, EC 2.7.7.9). Catalysed by UTP--glucose-1-phosphate uridylyltransferase: STAQ_25780.
* L-Gulonate <=> L-Gulono-1,4-lactone. L-Gulono-1,4-lactone + H2O <=> L-Gulonate (R02933, EC 3.1.1.17). Catalysed by gluconolactonase: STAQ_01490, STAQ_20520, STAQ_21740, STAQ_28380, STAQ_45580.
* 2-Amino-3-carboxymuconate semialdehyde <=> 2-Aminomuconate semialdehyde. 2-Amino-3-carboxymuconate semialdehyde <=> 2-Aminomuconate semialdehyde + CO2 (R04323, EC 4.1.1.45). Catalysed by aminocarboxymuconate-semialdehyde decarboxylase: STAQ_12820.
* 5,10-Methylenetetrahydrofolate <=> 5-Methyltetrahydrofolate. 5-Methyltetrahydrofolate + NAD+ <=> 5,10-Methylenetetrahydrofolate + NADH + H+ (R07168, EC 1.5.1.54). Catalysed by methylenetetrahydrofolate reductase (NADH): STAQ_05890.
* Phosphoenolpyruvate <=> 3-Phosphonopyruvate (R00661, EC 5.4.2.9). Catalysed by phosphoenolpyruvate phosphomutase: pepM (STAQ_05370).
* 2-trans,6-trans-Farnesal <=> Farnesoic acid. 2-trans,6-trans-Farnesal + NAD+ + H2O <=> Farnesoic acid + NADH + H+ (R08146, EC 1.2.1.3). Catalysed by aldehyde dehydrogenase (NAD+): STAQ_15200, STAQ_21880.
* (S)-Malate <=> Glyoxylate. (S)-Malate + CoA <=> Acetyl-CoA + H2O + Glyoxylate (R00472, EC 2.3.3.9). Catalysed by malate synthase: STAQ_30750.
* Benzylsuccinate <=> Benzylsuccinyl-CoA. Benzylsuccinate + Succinyl-CoA <=> Benzylsuccinyl-CoA + Succinate (R05588, EC 2.8.3.15). Catalysed by benzylsuccinate CoA-transferase BbsF subunit: STAQ_12170.
* (S)-Allantoin <=> Allantoate. (S)-Allantoin + H2O <=> Allantoate (R02425, EC 3.5.2.5). Catalysed by allantoinase: STAQ_02730, STAQ_15280, STAQ_47560.
* Maleamate <=> Maleic acid. Maleic acid + Ammonia <=> Maleamate + H2O (R03540, EC 3.5.1.107). Catalysed by maleamate amidohydrolase: STAQ_22590.
* Maleic acid <=> Fumarate (R01087, EC 5.2.1.1). Catalysed by maleate isomerase: STAQ_12930.
* L-Threonine <=> 2-Oxobutanoate. L-Threonine <=> 2-Oxobutanoate + Ammonia (R00996, EC 4.3.1.19). Catalysed by threonine dehydratase: STAQ_08550, STAQ_14630, STAQ_15630, STAQ_21860, STAQ_30420.
* 7,8-Dihydroneopterin 3'-triphosphate <=> 6-Pyruvoyltetrahydropterin. 7,8-Dihydroneopterin 3'-triphosphate <=> 6-Pyruvoyltetrahydropterin + Triphosphate (R04286, EC 4.2.3.12). Catalysed by 6-pyruvoyltetrahydropterin/6-carboxytetrahydropterin synthase: STAQ_42380.
* Ammonia <=> L-Glutamine. ATP + L-Glutamate + Ammonia <=> ADP + Orthophosphate + L-Glutamine (R00253, EC 6.3.1.2). Catalysed by glutamine synthetase: STAQ_19430, STAQ_23210, STAQ_45990, STAQ_48960.
* (2R)-O-Phospho-3-sulfolactate <=> (2R)-3-Sulfolactate. (2R)-O-Phospho-3-sulfolactate + H2O <=> (2R)-3-Sulfolactate + Orthophosphate (R05789, EC 3.1.3.71). Catalysed by 2-phosphosulfolactate phosphatase: comB (STAQ_37910).
* (2R)-3-Sulfolactate <=> 3-Sulfopyruvate. (2R)-3-Sulfolactate + NAD+ <=> 3-Sulfopyruvate + NADH + H+ (R07136, EC 1.1.1.37). Catalysed by malate dehydrogenase: mdh.
* L-Tyrosine <=> 3-(4-Hydroxyphenyl)pyruvate. L-Tyrosine + 2-Oxoglutarate <=> 3-(4-Hydroxyphenyl)pyruvate + L-Glutamate (R00734, EC 2.6.1.1, 2.6.1.9). Catalysed by aspartate aminotransferase: aatA, STAQ_23230; histidinol-phosphate aminotransferase: hisC_1, hisC_2.
* 4-Maleylacetoacetate <=> 4-Fumarylacetoacetate (R03181, EC 5.2.1.2). Catalysed by maleylacetoacetate isomerase: STAQ_28450.
* Propanoyl-CoA <=> Propenoyl-CoA. Electron-transferring flavoprotein + Propanoyl-CoA <=> Reduced electron-transferring flavoprotein + Propenoyl-CoA (R04432, EC 1.3.8.1). Catalysed by butyryl-CoA dehydrogenase: mmgC, STAQ_36110.
* 3-Oxopropanoate <=> Acetyl-CoA. 3-Oxopropanoate + CoA + NAD+ <=> Acetyl-CoA + CO2 + NADH + H+ (R00705, EC 1.2.1.18, 1.2.1.27). Catalysed by malonate-semialdehyde dehydrogenase (acetylating) / methylmalonate-semialdehyde dehydrogenase: mmsA-1 (STAQ_16430).
* 3-Oxopropanoate <=> Acetyl-CoA. 3-Oxopropanoate + CoA + NADP+ <=> Acetyl-CoA + CO2 + NADPH + H+ (R00706, EC 1.2.1.18). Catalysed by malonate-semialdehyde dehydrogenase (acetylating) / methylmalonate-semialdehyde dehydrogenase: mmsA-1.
* O-Phospho-L-homoserine <=> L-Threonine. O-Phospho-L-homoserine + H2O <=> L-Threonine + Orthophosphate (R01466, EC 4.2.3.1). Catalysed by threonine synthase: STAQ_42930, STAQ_46770.
* Cyclohexane-1-carboxylate <=> Cyclohexane-1-carbonyl-CoA. Cyclohexane-1-carboxylate + CoA + ATP <=> Cyclohexane-1-carbonyl-CoA + AMP + Diphosphate (R05620, EC 6.2.1.-). Catalysed by cyclohexanecarboxylate-CoA ligase: STAQ_36170.
* 2-Hydroxycyclohexane-1-carbonyl-CoA <=> 2-Oxocyclohexane-1-carbonyl-CoA. 2-Hydroxycyclohexane-1-carbonyl-CoA + NAD+ <=> 2-Oxocyclohexane-1-carbonyl-CoA + NADH + H+ (R05582, EC 1.1.1.-). Catalysed by 2-hydroxycyclohexanecarboxyl-CoA dehydrogenase: STAQ_36080.
* 3-Aminopropanal <=> beta-Alanine. 3-Aminopropanal + NAD+ + H2O <=> beta-Alanine + NADH + H+ (R00904, EC 1.2.1.3). Catalysed by aldehyde dehydrogenase (NAD+): STAQ_15200, STAQ_21880.
* D-Glucose 1-phosphate <=> CDP-glucose. CTP + D-Glucose 1-phosphate <=> Diphosphate + CDP-glucose (R00956, EC 2.7.7.33). Catalysed by glucose-1-phosphate cytidylyltransferase: STAQ_45220.
* CDP-4-dehydro-6-deoxy-D-glucose <=> CDP-4-dehydro-3,6-dideoxy-D-glucose. CDP-4-dehydro-3,6-dideoxy-D-glucose + NAD+ + H2O <=> CDP-4-dehydro-6-deoxy-D-glucose + NADH + H+ (R03391, EC 1.17.1.1). Catalysed by CDP-4-dehydro-6-deoxyglucose reductase, E3: STAQ_48770.
* CDP-4-dehydro-6-deoxy-D-glucose <=> CDP-4-dehydro-3,6-dideoxy-D-glucose. CDP-4-dehydro-3,6-dideoxy-D-glucose + NADP+ + H2O <=> CDP-4-dehydro-6-deoxy-D-glucose + NADPH + H+ (R03392, EC 1.17.1.1). Catalysed by CDP-4-dehydro-6-deoxyglucose reductase, E3: STAQ_48770.
* CDP-3,6-dideoxy-D-glucose <=> CDP-3,6-dideoxy-D-mannose (R04266, EC 5.1.3.10). Catalysed by CDP-paratose 2-epimerase: STAQ_11090, STAQ_11100.
* L-Histidine <=> Hercynine. L-Histidine + 3 S-Adenosyl-L-methionine + H+ <=> Hercynine + 3 S-Adenosyl-L-homocysteine (R01169, EC 2.1.1.44). Catalysed by L-histidine Nalpha-methyltransferase: STAQ_41780.
* UDP-2-acetamido-2-deoxy-alpha-D-ribo-hex-3-uluronate <=> UDP-2-acetamido-3-amino-2,3-dideoxy-alpha-D-glucuronate. UDP-2-acetamido-2-deoxy-alpha-D-ribo-hex-3-uluronate + L-Glutamate <=> UDP-2-acetamido-3-amino-2,3-dideoxy-alpha-D-glucuronate + 2-Oxoglutarate (R10141, EC 2.6.1.98). Catalysed by UDP-2-acetamido-2-deoxy-ribo-hexuluronate aminotransferase: STAQ_24020.
* 1D-myo-Inositol 3-phosphate <=> myo-Inositol. 1D-myo-Inositol 3-phosphate + H2O <=> myo-Inositol + Orthophosphate (R01187, EC 3.1.3.25). Catalysed by myo-inositol-1(or 4)-monophosphatase: STAQ_45250.
* Agmatine <=> Putrescine. Agmatine + H2O <=> Putrescine + Urea (R01157, EC 3.5.3.11). Catalysed by agmatinase: STAQ_27060.
* gamma-L-Glutamylputrescine <=> gamma-Glutamyl-gamma-aminobutyraldehyde. gamma-L-Glutamylputrescine + H2O + Oxygen <=> gamma-Glutamyl-gamma-aminobutyraldehyde + Ammonia + Hydrogen peroxide (R07415, EC 1.4.3.-). Catalysed by gamma-glutamylputrescine oxidase: STAQ_04940, STAQ_38510.
* 1-Acyl-sn-glycerol 3-phosphate <=> Phosphatidate. Phosphatidate + CoA <=> 1-Acyl-sn-glycerol 3-phosphate + Acyl-CoA (R02241, EC 2.3.1.51). Catalysed by 1-acyl-sn-glycerol-3-phosphate acyltransferase: STAQ_44320.
* 2,5-Dioxopentanoate <=> 2-Oxoglutarate. 2,5-Dioxopentanoate + NADP+ + H2O <=> 2-Oxoglutarate + NADPH + H+ (R00264, EC 1.2.1.3). Catalysed by aldehyde dehydrogenase (NAD+): STAQ_15200, STAQ_21880.
* (S)-1-Pyrroline-5-carboxylate <=> L-Proline. L-Proline + NAD+ <=> (S)-1-Pyrroline-5-carboxylate + NADH + H+ (R01248, EC 1.5.1.2). Catalysed by pyrroline-5-carboxylate reductase: proC.
* Prephenate <=> Phenylpyruvate. Prephenate <=> Phenylpyruvate + H2O + CO2 (R01373, EC 4.2.1.51). Catalysed by prephenate dehydratase: pheA (STAQ_47290).
* Phenylpyruvate <=> L-Phenylalanine. L-Phenylalanine + 2-Oxoglutarate <=> Phenylpyruvate + L-Glutamate (R00694, EC 2.6.1.1, 2.6.1.9). Catalysed by aspartate aminotransferase: aatA, STAQ_23230; histidinol-phosphate aminotransferase: hisC_1, hisC_2.
* Prephenate <=> 3-(4-Hydroxyphenyl)pyruvate. Prephenate + NAD+ <=> 3-(4-Hydroxyphenyl)pyruvate + CO2 + NADH + H+ (R01728, EC 1.3.1.12). Catalysed by cyclohexadieny/prephenate dehydrogenase: tyrC_1 (STAQ_44560), tyrC_2 (STAQ_44570).
* L-Arogenate <=> L-Tyrosine. L-Arogenate + NAD+ <=> L-Tyrosine + CO2 + NADH + H+ (R00732, EC 1.3.1.43). Catalysed by cyclohexadieny/prephenate dehydrogenase: tyrC_1, tyrC_2.
* 1-Acylglycerol <=> Glycerol. 1-Acylglycerol + H2O <=> Glycerol + Fatty acid (R01351, EC 3.1.1.23). Catalysed by acylglycerol lipase: STAQ_42890.
* L-Ornithine <=> D-Ornithine (R00672, EC 5.1.1.10). Catalysed by amino-acid racemase: STAQ_32640.
* L-Arogenate <=> L-Phenylalanine. L-Arogenate <=> L-Phenylalanine + H2O + CO2 (R00691, EC 4.2.1.51). Catalysed by prephenate dehydratase: pheA.
* L-Ornithine <=> Putrescine. L-Ornithine <=> Putrescine + CO2 (R00670, EC 4.1.1.17). Catalysed by ornithine decarboxylase: STAQ_27300, STAQ_32390.
* Sphingosine 1-phosphate <=> Ethanolamine phosphate. Sphingosine 1-phosphate <=> Ethanolamine phosphate + Hexadecenal (R06516, EC 4.1.2.27). Catalysed by sphinganine-1-phosphate aldolase: STAQ_29470.
* Starch <=> D-Glucose 1-phosphate. Starch + Orthophosphate <=> Amylose + D-Glucose 1-phosphate (R02111, EC 2.4.1.1). Catalysed by 4-alpha-glucanotransferase: malQ (STAQ_16000).
* D-Arginine <=> 5-Guanidino-2-oxopentanoate. D-Arginine + Acceptor + H2O <=> 5-Guanidino-2-oxopentanoate + Ammonia + Reduced acceptor (R11018, EC 1.4.99.6). Catalysed by D-arginine dehydrogenase: dauA_1 (STAQ_40020), dauA_2 (STAQ_40870).
* UDP-glucuronate <=> UDP-D-galacturonate (R01385, EC 5.1.3.6). Catalysed by UDP-glucuronate 4-epimerase: galE (STAQ_15900), STAQ_38160.
* UDP-N-acetyl-alpha-D-glucosamine <=> UDP-N-acetyl-D-mannosamine (R00420, EC 5.1.3.14). Catalysed by UDP-N-acetylglucosamine 2-epimerase (non-hydrolysing): STAQ_42440.
* Hexadecanoic acid <=> Palmitoyl-CoA. ATP + Hexadecanoic acid + CoA <=> AMP + Palmitoyl-CoA + Diphosphate (R01280, EC 6.2.1.3). Catalysed by long-chain-fatty-acid---CoA ligase: STAQ_01270, STAQ_05360, STAQ_13670, STAQ_38280, STAQ_43740.
* Ubiquinone + NADH + H+ => Ubiquinol + NAD+. Ubiquinone + NADH + H+ + 4 H+ <=> Ubiquinol + NAD+ + 4 H+ (R11945, EC 7.1.1.2). Catalysed by NADH-quinone oxidoreductase subunit A: nuoA (STAQ_24530); NADH-quinone oxidoreductase subunit B: nuoB (STAQ_24520); NADH-quinone oxidoreductase subunit C: nuoC (STAQ_24510); NADH-quinone oxidoreductase subunit D: nuoD (STAQ_24500); NADH-quinone oxidoreductase subunit E: STAQ_24490; NADH-quinone oxidoreductase subunit F: STAQ_24480; NADH-quinone oxidoreductase subunit G: STAQ_24470; NADH-quinone oxidoreductase subunit H: nuoH (STAQ_24460); NADH-quinone oxidoreductase subunit I: nuoI1 (STAQ_24450); NADH-quinone oxidoreductase subunit J: nuoJ (STAQ_24440); NADH-quinone oxidoreductase subunit K: nuoK (STAQ_24430); NADH-quinone oxidoreductase subunit L: STAQ_24420; NADH-quinone oxidoreductase subunit M: STAQ_24410; NADH-quinone oxidoreductase subunit N: nuoN (STAQ_24400).
* D-Ribose 5-phosphate <=> 5-Phospho-alpha-D-ribose 1-diphosphate. ATP + D-Ribose 5-phosphate <=> AMP + 5-Phospho-alpha-D-ribose 1-diphosphate (R01049, EC 2.7.6.1). Catalysed by ribose-phosphate pyrophosphokinase: prs (STAQ_43020).
* 2-Oxoadipate <=> Glutaryl-CoA. 2-Oxoadipate + CoA + NAD+ <=> Glutaryl-CoA + CO2 + NADH + H+ (R01933, EC 1.2.1.-). Catalysed by dihydrolipoyl dehydrogenase: STAQ_16280, STAQ_23710, STAQ_43200; 2-oxoglutarate dehydrogenase E2 component (dihydrolipoamide succinyltransferase): sucB.
